A KEGG organism pathway
Organism: Granulicella sp. 5B5 (Prokaryotes > Bacteria > Acidobacteriota > Granulicella)
Projected from a reference pathway through KEGG orthologs, so not all of it need apply to this organism.
Only part of this genome's gene assignments is listed here.

[Reactions]
  Phenylpyruvate <=> L-Phenylalanine. L-Phenylalanine + 2-Oxoglutarate <=> Phenylpyruvate + L-Glutamate (R00694, EC 2.6.1.1, 2.6.1.9). Catalysed by aspartate aminotransferase: GOB94_02505; histidinol-phosphate aminotransferase: GOB94_01545, GOB94_05635.
  L-Phenylalanine => 2-Phenylacetamide. L-Phenylalanine + Oxygen <=> 2-Phenylacetamide + CO2 (R00698, EC 1.11.1.21). Catalysed by catalase-peroxidase: katG (GOB94_04880).

This pathway is Phenylalanine metabolism - Granulicella sp. 5B5.
KEGG pathway grb00360
Class: Metabolism > Amino acid metabolism
